One subsystem of AGORA2 Escherichia coli 2534 86, a genome-scale metabolic model of Escherichia coli 2534 86, version 2.01: 20 reactions and 16 genes.

1. 1-deoxy-D-xylulose 5-phosphate synthase, EC 4.1.3.37
   Glyceraldehyde 3-phosphate + proton + Pyruvate → Carbon dioxide + 1-deoxy-D-xylulose 5-phosphate  (cytosol)
   Genes: 754079.3.835.peg

2. 1-deoxy-D-xylulose reductoisomerase, reversible, EC 1.1.1.267
   1-deoxy-D-xylulose 5-phosphate + proton + Nicotinamide adenine dinucleotide phosphate - reduced ⇌ 2-C-methyl-D-erythritol 4-phosphate + Nicotinamide adenine dinucleotide phosphate  (cytosol)
   Genes: EC253486_RS21865 or WP_000811949.1

3. 2-C-methyl-D-erythritol 4-phosphate cytidylyltransferase, EC 2.7.7.60
   2-C-methyl-D-erythritol 4-phosphate + CTP + proton → 4-(cytidine 5-diphospho)-2-C-methyl-D-erythritol + Diphosphate  (cytosol)
   Genes: EC253486_RS07725 or WP_000246138.1

4. 4-(cytidine 5-diphospho)-2-C-methyl-D-erythritol kinase, EC 2.7.1.148
   4-(cytidine 5-diphospho)-2-C-methyl-D-erythritol + ATP → 2-phospho-4-(cytidine 5-diphospho)-2-C-methyl-D-erythritol + ADP + proton  (cytosol)
   Genes: EC253486_RS16075

5. 2-C-methyl-D-erythritol 2,4-cyclodiphosphate synthase, EC 4.6.1.12
   2-phospho-4-(cytidine 5-diphospho)-2-C-methyl-D-erythritol → 2-C-methyl-D-erythritol 2,4-cyclodiphosphate + CMP  (cytosol)
   Genes: EC253486_RS07730 or WP_001219242.1

6. 2C-methyl-D-erythritol 2,4 cyclodiphosphate dehydratase, EC 1.17.7.1
   2-C-methyl-D-erythritol 2,4-cyclodiphosphate + Nicotinamide adenine dinucleotide - reduced → 1-hydroxy-2-methyl-2-(E)-butenyl 4-diphosphate + Water + Nicotinamide adenine dinucleotide  (cytosol)
   Genes: EC253486_RS08750

7. 1-hydroxy-2-methyl-2-(E)-butenyl 4-diphosphate reductase (dmpp), EC 1.17.1.2
   1-hydroxy-2-methyl-2-(E)-butenyl 4-diphosphate + proton + Nicotinamide adenine dinucleotide - reduced → Dimethylallyl diphosphate + Water + Nicotinamide adenine dinucleotide  (cytosol)
   Genes: EC253486_RS22555 or WP_001166395.1

8. Dimethylallyl-diphosphate:aspulvinone-E dimethylallyltransferase
   Aspulvinone E + 2 Dimethylallyl diphosphate ⇌ Aspulvinone H + 2 Diphosphate  (cytosol)
   Genes: EC253486_RS01160

9. 4-hydroxy-3-methylbut-2-enyl diphosphate reductase (NADP), reversible, EC 1.17.1.2
   1-hydroxy-2-methyl-2-(E)-butenyl 4-diphosphate + proton + Nicotinamide adenine dinucleotide phosphate - reduced ⇌ Dimethylallyl diphosphate + Water + Nicotinamide adenine dinucleotide phosphate  (cytosol)
   Genes: WP_001166395.1 or EC253486_RS22555

10. dimethylallyl-diphosphate:leachianone-G 2-dimethylallyltransferase
   Dimethylallyl diphosphate + Leachianone G ⇌ Diphosphate + Sophoraflavanone G  (cytosol)
   Genes: EC253486_RS00355

11. dimethylallyl-diphosphate:naringenin 8-dimethylallyltransferase
   Dimethylallyl diphosphate + Naringenin ⇌ Flavaprenin + Diphosphate  (cytosol)
   Genes: EC253486_RS01755

12. 1-hydroxy-2-methyl-2-(E)-butenyl 4-diphosphate reductase (ipdp), EC 1.17.1.2
   1-hydroxy-2-methyl-2-(E)-butenyl 4-diphosphate + proton + Nicotinamide adenine dinucleotide - reduced → Water + Isopentenyl diphosphate + Nicotinamide adenine dinucleotide  (cytosol)
   Genes: WP_001166395.1 or EC253486_RS22555

13. geranylgeranyltranstransferase, EC 2.5.1.81
   2-trans,6-trans,10-trans-geranylgeranyl diphosphate(3-) + Isopentenyl diphosphate → all-trans-Pentaprenyl diphosphate + Diphosphate  (cytosol)
   Genes: EC253486_RS05405

14. trans-pentaprenyltranstransferase, EC 2.5.1.90
   Isopentenyl diphosphate + all-trans-Pentaprenyl diphosphate → all-trans-Hexaprenyl diphosphate + Diphosphate  (cytosol)
   Genes: EC253486_RS05405

15. trans-hexaprenyltranstransferase, EC 2.5.1.30
   all-trans-Hexaprenyl diphosphate + Isopentenyl diphosphate → all-trans-Heptaprenyl diphosphate + Diphosphate  (cytosol)
   Genes: EC253486_RS05405

16. all-trans-Heptaprenyltransferase, EC 2.5.1.90
   all-trans-Heptaprenyl diphosphate + Isopentenyl diphosphate → all-trans-Octaprenyl diphosphate + Diphosphate  (cytosol)
   Genes: EC253486_RS05405

17. prenyl transferase, EC 2.5.1.30
   Farnesyl diphosphate + 4 Isopentenyl diphosphate → all-trans-Heptaprenyl diphosphate + 4 Diphosphate  (cytosol)

18. isopentenyl-diphosphateNAD(P)+ oxidoreductase, EC 1.17.1.2
   1-hydroxy-2-methyl-2-(E)-butenyl 4-diphosphate + proton + Nicotinamide adenine dinucleotide phosphate - reduced → Water + Isopentenyl diphosphate + Nicotinamide adenine dinucleotide phosphate  (cytosol)
   Genes: EC253486_RS22555 or WP_001166395.1

19. S-prenyl-L-cysteine:oxygen oxidoreductase
   Water + O2 + Prenyl-L-cysteine → L-cysteine + Hydrogen peroxide + Prenal  (cytosol)
   Genes: WP_001295196.1

20. solanesyl-diphosphate:4-hydroxybenzoate nonaprenyltransferase
   4-hydroxybenzoate + all-trans-Nonaprenyl diphosphate; solanesyl diphosphate ⇌ Nonaprenyl-4-hydroxybenzoate + Diphosphate  (cytosol)
   Genes: EC253486_RS01160

Subsystem: Terpenoid backbone biosynthesis